A KEGG organism pathway
Organism: Marinobacter sp. MMG032 (Prokaryotes > Bacteria > other Gammaproteobacteria > Marinobacter)
Projected from a reference pathway through KEGG orthologs, so not all of it need apply to this organism.
Only part of this genome's gene assignments is listed here.

Genes:
* sbcB (ABNF92_17395): exodeoxyribonuclease I [K01141; EC 3.1.11.1]
* ligA (ABNF92_01720): DNA ligase (NAD+) [K01972; EC 6.5.1.2]
* dnaE (ABNF92_03075): DNA polymerase III subunit alpha [K02337; EC 2.7.7.7]
* dnaN (ABNF92_10870): DNA polymerase III subunit beta [K02338; EC 2.7.7.7]
* holA (ABNF92_16820): DNA polymerase III subunit delta [K02340; EC 2.7.7.7]
* ABNF92_00300: DNA polymerase III subunit delta' [K02341; EC 2.7.7.7]
* dnaX (ABNF92_00100): DNA polymerase III subunit gamma/tau [K02343; EC 2.7.7.7]
* ssb (ABNF92_07230): single-strand DNA-binding protein [K03111]
* mutS (ABNF92_04465): DNA mismatch repair protein MutS [K03555]
* mutL (ABNF92_16690): DNA mismatch repair protein MutL [K03572]
* xseA (ABNF92_19030): exodeoxyribonuclease VII large subunit [K03601; EC 3.1.11.6]
* ABNF92_06375: exodeoxyribonuclease VII small subunit [K03602; EC 3.1.11.6]
* recJ (ABNF92_05745): single-stranded-DNA-specific exonuclease [K07462; EC 3.1.-.-]

This pathway is Mismatch repair - Marinobacter sp. MMG032.
KEGG pathway mamm03430
Class: Genetic Information Processing > Replication and repair
